L_lactis_fbc_delGLUSx_delGLUSy (behzadk/ParaGEM): Butanoate metabolism
Organism: an organism or community that the file does not name
6 reactions and 3 genes.
The model file names no subsystems; reactions are grouped by the subsystem or pathway that their identifiers have in BiGG, VMH, KEGG or MetaCyc, so a group may be only a fragment of its pathway.

1. R R  butanediol dehydrogenase (BTDD_RR), EC 1.1.1.4
   Nicotinamide adenine dinucleotide + R R 2 3 Butanediol ⇌ H+ + Nicotinamide adenine dinucleotide - reduced + R Acetoin  (cytosol)
   Genes: AAK04995_1

2. Acetoin dehydrogenase (ACTD), EC 1.1.1.303
   Nicotinamide adenine dinucleotide + R Acetoin → H+ + Nicotinamide adenine dinucleotide - reduced + Diacetyl  (cytosol)
   Genes: AAK04996_1

3. Acetoin dehydrogenase (ACTDa)
   Nicotinamide adenine dinucleotide phosphate + R Acetoin → H+ + Nicotinamide adenine dinucleotide phosphate - reduced + Diacetyl  (cytosol)
   Genes: AAK04996_1

4. Butyrate kinase (BUTKr), EC 2.7.2.7
   ATP + Butyrate (n-C4:0) → ADP + Butanoyl phosphate  (cytosol)

5. Phosphate butyryltransferase (PBUTT), EC 2.3.1.19
   Butanoyl-CoA + Phosphate ⇌ Coenzyme A + Butanoyl phosphate  (cytosol)
   Genes: AAK05757_1

6. HCO3 equilibration reaction (HCO3E), EC 4.2.1.1
   CO2 + H2O ⇌ H+ + Bicarbonate  (cytosol)
   Genes: none (spontaneous)

Genes: AAK04996_1, AAK04995_1, AAK05757_1